Cardiolipin Biosynthesis CL(12:0/i-17:0/i-17:0/i-21:0) (SMP0268893)

Organism: Mus musculus
Category: Metabolite Pathway / Metabolic

Summary:
Cardiolipin (CL) is an important component of the inner mitochondrial membrane where it constitutes about 20% of the total lipid composition. It is essential for the optimal function of numerous enzymes that are involved in mitochondrial energy metabolism (Wikipedia). Cardiolipin biosynthesis occurs mainly in the mitochondria, but there also exists an alternative synthesis route for CDP-diacylglycerol that takes place in the endoplasmic reticulum. This second route may supplement this pathway. All membrane-localized enzymes are coloured dark green in the image. First, dihydroxyacetone phosphate (or glycerone phosphate) from glycolysis is used by the cytosolic enzyme glycerol-3-phosphate dehydrogenase [NAD(+)] to synthesize sn-glycerol 3-phosphate. Second, the mitochondrial outer membrane enzyme glycerol-3-phosphate acyltransferase esterifies an acyl-group to the sn-1 position of sn-glycerol 3-phosphate to form 1-acyl-sn-glycerol 3-phosphate (lysophosphatidic acid or LPA). Third, the enzyme 1-acyl-sn-glycerol-3-phosphate acyltransferase converts LPA into phosphatidic acid (PA or 1,2-diacyl-sn-glycerol 3-phosphate) by esterifying an acyl-group to the sn-2 position of the glycerol backbone. PA is then transferred to the inner mitochondrial membrane to continue cardiolipin synthesis. Fourth, magnesium-dependent phosphatidate cytidylyltransferase catalyzes the conversion of PA into CDP-diacylglycerol. Fifth, CDP-diacylglycerol--glycerol-3-phosphate 3-phosphatidyltransferase synthesizes phosphatidylglycerophosphate (PGP). Sixth, phosphatidylglycerophosphatase and protein-tyrosine phosphatase dephosphorylates PGP to form phosphatidylglycerol (PG). Last, cardiolipin synthase catalyzes the synthesis of cardiolipin by transferring a phosphatidyl group from a second CDP-diacylglycerol to PG. It requires a divalent metal cation cofactor.

References:
PMID 3027100, PMID 3755721, PMID 3015943, PMID 1721057, PMID 16682971, PMID 16141072